Nitrogen metabolism in Saccharomyces cerevisiae S288C
Subsystem of The Consensus Genome-Scale Metabolic Model of Yeast (hongzhonglu/digital_cell_course), a genome-scale metabolic model of Saccharomyces cerevisiae S288C. It holds 4 reactions and 1 gene.

1. bicarbonate formation
   CO2 + H2O ⇌ bicarbonate + H+  (mitochondrion)
   KEGG R00132; MetaNetX MNXR100482

2. bicarbonate formation
   CO2 + H2O ⇌ bicarbonate + H+  (nucleus)
   KEGG R00132; MetaNetX MNXR100482

3. bicarbonate formation
   CO2 + H2O ⇌ bicarbonate + H+  (cytoplasm)
   Genes: NCE103 [YNL036W]
   KEGG R00132; MetaNetX MNXR100482

4. bicarbonate formation
   CO2 + H2O ⇌ bicarbonate + H+  (extracellular)
   KEGG R00132; MetaNetX MNXR100482